One subsystem of AGORA2 Escherichia coli PA35, a genome-scale metabolic model of Escherichia coli PA35, version 2.01: 8 reactions and 14 genes.

- L-3-Cyanoalanine + L-glutamate + proton <-> gamma-Glutamyl-beta-cyanoalanine + Water in the cytosol. (5-Glutamyl)-peptide:amino-acid 5-glutamyltransferase (EC 2.3.2.2), encoded by BC24_RS04355.
- L-3-Cyanoalanine + L-glutamate + 2 proton -> gamma-Glutamyl-3-aminopropiononitrile + Carbon dioxide + Water in the cytosol. (5-Glutamyl)-peptide:amino-acid 5-glutamyltransferase (EC 2.3.2.2), encoded by BC24_RS04355.
- L-cysteinylglycine + Water -> L-cysteine + Glycine in the cytosol. Alanyl Aminopeptidase (Cys-Gly) (EC 3.4.11.1, 3.4.11.2, 3.4.11.23, 3.4.13.-, 3.4.13.18), encoded by BC24_RS21750 or BC24_RS23090 or BC24_RS09125 or BC24_RS17755 or BC24_RS21270 or (BC24_RS27670 or BC24_RS27665) or BC24_RS08485 or (BC24_RS27670 or BC24_RS27665 or BC24_RS22925).
- ATP + L-cysteine + L-glutamate -> ADP + gamma-L-Glutamyl-L-cysteine + proton + hydrogenphosphate in the cytosol. Gamma-Glutamylcysteine Synthetase (EC 6.3.2.2), encoded by BC24_RS07805.
- ATP + gamma-L-Glutamyl-L-cysteine + Glycine -> ADP + Reduced glutathione + proton + hydrogenphosphate in the cytosol. Glutathione Synthetase (EC 6.3.2.3), encoded by BC24_RS00255.
- 2 Reduced glutathione + Hydrogen peroxide -> Oxidized glutathione + 2 Water in the cytosol. Glutathione Peroxidase (EC 1.11.1.9), encoded by BC24_RS13035.
- 2 Reduced glutathione + Nicotinamide adenine dinucleotide phosphate <-> Oxidized glutathione + proton + Nicotinamide adenine dinucleotide phosphate - reduced in the cytosol. glutathione disulfide reductase (EC 1.8.1.7), encoded by BC24_RS03965.
- L-cysteinylglycine + L-glutamate -> Reduced glutathione + Water in the cytosol. Gamma-glutamyltransferase (EC 2.3.2.2), encoded by BC24_RS04355.

Genes: BC24_RS04355, BC24_RS21750, BC24_RS23090, BC24_RS09125, BC24_RS17755, BC24_RS21270, BC24_RS27670, BC24_RS27665, BC24_RS08485, BC24_RS22925, BC24_RS07805, BC24_RS13035, BC24_RS03965, BC24_RS00255

Subsystem: Glutathione metabolism